Pentose phosphate pathway in Mycoplasma pneumoniae M129-B7
Subsystem of Path2Models BMID000000142120, a genome-scale metabolic model of Mycoplasma pneumoniae M129-B7. It holds 13 reactions and 10 genes.
The model assigns no subsystems; reactions are grouped by the KEGG pathway of their KEGG reaction, so a group may be only a fragment of its pathway. Arrows are two-way because the pipeline did not curate directions.

reaction | equation | compartment | EC | gene rule | PMID
MNXR2184_i: D-fructose-1,6-bisphosphate D-glyceraldehyde-3-phosphate-lyase (glycerone-phosphate-forming) | D-fructofuranose 1,6-bisphosphate(4-) <=> D-glyceraldehyde 3-phosphate + glycerone phosphate | intracellular | 4.1.2.13 | MetaCyc_GJ6Z_27_MONOMER | -
MNXR6972_i: D-glyceraldehyde 3-phosphate:NADP+ oxidoreductase | H2O + NADP(+) + D-glyceraldehyde 3-phosphate <=> 2 H(+) + 3-phospho-D-glycerate + NADPH | intracellular | 1.2.1.9 | MetaCyc_GJ6Z_459_MONOMER | -
MNXR35645_i: sedoheptulose-7-phosphate:D-glyceraldehyde-3-phosphate glyceronetransferase | D-erythrose 4-phosphate(2-) + beta-D-fructofuranose 6-phosphate(2-) <=> sedoheptulose 7-phosphate(2-) + D-glyceraldehyde 3-phosphate | intracellular | 2.2.1.2 | - | -
MNXR56324_i: Sedoheptulose-7-phosphate:D-glyceraldehyde-3-phosphate glycolaldehyde transferase | sedoheptulose 7-phosphate(2-) + D-glyceraldehyde 3-phosphate <=> D-xylulose 5-phosphate(2-) + D-ribose 5-phosphate | intracellular | 2.2.1.1 | MetaCyc_GJ6Z_85_MONOMER | -
MNXR55894_i: D-ribose-5-phosphate aldose-ketose-isomerase | D-ribulose 5-phosphate(2-) <=> D-ribose 5-phosphate | intracellular | 5.3.1.20, 5.3.1.6 | MetaCyc_GJ6Z_641_MONOMER | -
MNXR55861_i: ATP:D-ribose-5-phosphate diphosphotransferase | H(+) + AMP + 5-phosphoribosyl diphosphate <=> ATP + D-ribose 5-phosphate | intracellular | 2.7.6.1 | MetaCyc_GJ6Z_75_MONOMER | -
MNXR4653_i: D-Ribulose-5-phosphate 3-epimerase | D-xylulose 5-phosphate(2-) <=> D-ribulose 5-phosphate(2-) | intracellular | 5.1.3.1 | MetaCyc_GJ6Z_258_MONOMER | -
MNXR35646_i: D-Fructose 6-phosphate:D-glyceraldehyde-3-phosphate glycolaldehyde transferase | D-xylulose 5-phosphate(2-) + D-erythrose 4-phosphate(2-) <=> D-glyceraldehyde 3-phosphate + beta-D-fructofuranose 6-phosphate(2-) | intracellular | 2.2.1.1 | MetaCyc_GJ6Z_85_MONOMER | -
MNXR1794_i: 2-deoxy-D-ribose-5-phosphate acetaldehyde-lyase (D-glyceraldehyde-3-phosphate-forming) | D-glyceraldehyde 3-phosphate + acetaldehyde <=> 2-deoxy-D-ribofuranose 5-phosphate(2-) | intracellular | 4.1.2.4 | MetaCyc_GJ6Z_65_MONOMER | -
MNXR4396_i: 2-deoxy-D-ribose 1-phosphate 1,5-phosphomutase | 2-deoxy-alpha-D-ribose 1-phosphate(2-) <=> 2-deoxy-D-ribofuranose 5-phosphate(2-) | intracellular | 5.4.2.7 | MetaCyc_GJ6Z_68_MONOMER | -
MNXR39694_i: ATP:D-fructose-6-phosphate 1-phosphotransferase | H(+) + D-fructofuranose 1,6-bisphosphate(4-) + ADP <=> ATP + beta-D-fructofuranose 6-phosphate(2-) | intracellular | 2.7.1.11 | MetaCyc_GJ6Z_309_MONOMER | -
MNXR35757_i: alpha-D-Glucose 6-phosphate ketol-isomerase | beta-D-fructofuranose 6-phosphate(2-) <=> alpha-D-glucose 6-phosphate(2-) | intracellular | 5.3.1.9 | MetaCyc_GJ6Z_257_MONOMER | -
MNXR6501_i: alpha-D-Glucose 6-phosphate ketol-isomerase | alpha-D-glucose 6-phosphate(2-) <=> beta-D-glucose 6-phosphate(2-) | intracellular | 5.1.3.15, 5.3.1.9 | - | -